Pathway: Arginine biosynthesis - Helicobacter pylori F32
KEGG pathway heq00220
Organism: Helicobacter pylori F32 (Prokaryotes > Bacteria > Campylobacterota > Helicobacter)
Derived from the reference map by orthology, which does not show that the pathway is active here.
Class: Metabolism > Amino acid metabolism

## Reactions
- Ammonia => L-Glutamine. ATP + L-Glutamate + Ammonia <=> ADP + Orthophosphate + L-Glutamine (R00253, EC 6.3.1.2). Catalysed by glutamine synthetase: glnA (HPF32_0492).
- L-Arginine => L-Ornithine + Urea. L-Arginine + H2O <=> L-Ornithine + Urea (R00551, EC 3.5.3.1). Catalysed by arginase: rocF (HPF32_1424).
- L-Glutamate <=> Ammonia. L-Glutamate + NADP+ + H2O <=> 2-Oxoglutarate + Ammonia + NADPH + H+ (R00248, EC 1.4.1.4). Catalysed by glutamate dehydrogenase (NADP+): gdhA (HPF32_0330).
- Urea => Ammonia + HCO3-. Urea + 2 H2O <=> HCO3- + 2 Ammonia (R13420, EC 3.5.1.5). Catalysed by urease subunit alpha: ureC (HPF32_0082); urease subunit gamma/beta: ureA (HPF32_0083).
- 2-Oxoglutarate => L-Glutamate. L-Aspartate + 2-Oxoglutarate <=> Oxaloacetate + L-Glutamate (R00355, EC 2.6.1.1). Catalysed by aspartate aminotransferase: aspB (HPF32_0648).
